# Metabolic pathways - Streptomyces viridifaciens (part 4 of 9)
KEGG pathway svr01100
Organism: Streptomyces viridifaciens (Prokaryotes > Bacteria > Actinomycetota > Streptomyces)
Projected from a reference pathway through KEGG orthologs, so not all of it need apply to this organism.

## Tetrahydrofolate biosynthesis, GTP => THF (module M00126, partly present)
7) 7,8-Dihydroneopterin <=> 6-(Hydroxymethyl)-7,8-dihydropterin. 7,8-Dihydroneopterin <=> Glycolaldehyde + 6-(Hydroxymethyl)-7,8-dihydropterin (R03504, EC 4.1.2.25). Catalysed by 7,8-dihydroneopterin aldolase/epimerase/oxygenase: folB (CP971_14695).
8) 6-(Hydroxymethyl)-7,8-dihydropterin <=> 6-Hydroxymethyl-7,8-dihydropterin diphosphate. ATP + 6-(Hydroxymethyl)-7,8-dihydropterin <=> AMP + 6-Hydroxymethyl-7,8-dihydropterin diphosphate (R03503, EC 2.7.6.3). Catalysed by 2-amino-4-hydroxy-6-hydroxymethyldihydropteridine diphosphokinase: folK (CP971_14690).
9) From the product of step 7: 6-(Hydroxymethyl)-7,8-dihydropterin <=> Dihydropteroate. 6-(Hydroxymethyl)-7,8-dihydropterin + 4-Aminobenzoate <=> Dihydropteroate + H2O (R03066, EC 2.5.1.15). Catalysed by dihydropteroate synthase: folP (CP971_12805), folP (CP971_14705).
10) From the product of step 8: 6-Hydroxymethyl-7,8-dihydropterin diphosphate <=> Dihydropteroate. 6-Hydroxymethyl-7,8-dihydropterin diphosphate + 4-Aminobenzoate <=> Diphosphate + Dihydropteroate (R03067, EC 2.5.1.15). Catalysed by dihydropteroate synthase: folP.
11) Dihydropteroate <=> Dihydrofolate. ATP + Dihydropteroate + L-Glutamate <=> ADP + Orthophosphate + Dihydrofolate (R02237, EC 6.3.2.12, 6.3.2.17). Catalysed by dihydrofolate synthase / folylpolyglutamate synthase: CP971_22550.
12) Dihydrofolate <=> Tetrahydrofolate. Reaction R00936 or R00939. No gene is listed for this step.

## Heme biosynthesis, plants and bacteria, glutamate => heme (module M00121, partly present)
1) L-Glutamate <=> L-Glutamyl-tRNA(Glu). tRNA(Glu) + L-Glutamate + ATP <=> L-Glutamyl-tRNA(Glu) + Diphosphate + AMP (R05578, EC 6.1.1.17). Catalysed by glutamyl-tRNA synthetase: CP971_11270.
2) L-Glutamyl-tRNA(Glu) <=> (S)-4-Amino-5-oxopentanoate. Reaction R04109 (CP971_18865), as in step 1 of module M00926.
3) (S)-4-Amino-5-oxopentanoate <=> 5-Aminolevulinate. Reaction R02272 (CP971_03210, hemL), as in step 2 of module M00926.
4) 5-Aminolevulinate <=> Porphobilinogen. Reaction R00036 (hemB), as in step 3 of module M00926.
5) Porphobilinogen <=> Hydroxymethylbilane. Reaction R00084 (CP971_18870, hemC), as in step 4 of module M00926.
6) Hydroxymethylbilane <=> Uroporphyrinogen III. Reaction R03165 (CP971_32865, CP971_18875), as in step 5 of module M00926.
7) Uroporphyrinogen III <=> Coproporphyrinogen III. Reaction R03197 (hemE), as in step 6 of module M00926.
8) Coproporphyrinogen III <=> Protoporphyrinogen IX. Reaction R03220 or R06895. No gene is listed for this step.
9) Protoporphyrinogen IX <=> Protoporphyrin. Protoporphyrinogen IX + 3 Oxygen <=> Protoporphyrin + 3 Hydrogen peroxide (R03222, EC 1.3.3.4). Catalysed by protoporphyrinogen/coproporphyrinogen III oxidase: hemG.
10) Protoporphyrin <=> Heme. Protoporphyrin + Fe2+ <=> Heme + 2 H+ (R00310, EC 4.98.1.1). Catalysed by protoporphyrin/coproporphyrin ferrochelatase: CP971_10295.

## Riboflavin biosynthesis, plants and bacteria, GTP => riboflavin/FMN/FAD (module M00125, partly present)
1) GTP <=> 2,5-Diamino-6-(5-phospho-D-ribosylamino)pyrimidin-4(3H)-one. GTP + 4 H2O <=> Formate + 2,5-Diamino-6-(5-phospho-D-ribosylamino)pyrimidin-4(3H)-one + 2 Orthophosphate (R00425, EC 3.5.4.25). Catalysed by GTP cyclohydrolase II: CP971_05340; 3,4-dihydroxy 2-butanone 4-phosphate synthase / GTP cyclohydrolase II: CP971_28610.
2) 2,5-Diamino-6-(5-phospho-D-ribosylamino)pyrimidin-4(3H)-one <=> 5-Amino-6-(5'-phosphoribosylamino)uracil. 2,5-Diamino-6-(5-phospho-D-ribosylamino)pyrimidin-4(3H)-one + H2O <=> 5-Amino-6-(5'-phosphoribosylamino)uracil + Ammonia (R03459, EC 3.5.4.26). Catalysed by diaminohydroxyphosphoribosylaminopyrimidine deaminase / 5-amino-6-(5-phosphoribosylamino)uracil reductase: CP971_13000.
3) 5-Amino-6-(5'-phosphoribosylamino)uracil <=> 5-Amino-6-(5'-phospho-D-ribitylamino)uracil. 5-Amino-6-(5'-phospho-D-ribitylamino)uracil + NADP+ <=> 5-Amino-6-(5'-phosphoribosylamino)uracil + NADPH + H+ (R03458, EC 1.1.1.193). Catalysed by diaminohydroxyphosphoribosylaminopyrimidine deaminase / 5-amino-6-(5-phosphoribosylamino)uracil reductase: CP971_13000.
4) 5-Amino-6-(5'-phospho-D-ribitylamino)uracil <=> 5-Amino-6-(1-D-ribitylamino)uracil. Reaction R07280. No gene is listed for this step.
5) New starting compound: D-Ribulose 5-phosphate <=> L-3,4-Dihydroxybutan-2-one 4-phosphate. D-Ribulose 5-phosphate <=> L-3,4-Dihydroxybutan-2-one 4-phosphate + Formate (R07281, EC 4.1.99.12). Catalysed by 3,4-dihydroxy 2-butanone 4-phosphate synthase / GTP cyclohydrolase II: CP971_28610.
6) 5-Amino-6-(1-D-ribitylamino)uracil + L-3,4-Dihydroxybutan-2-one 4-phosphate <=> 6,7-Dimethyl-8-(D-ribityl)lumazine. 5-Amino-6-(1-D-ribitylamino)uracil + L-3,4-Dihydroxybutan-2-one 4-phosphate <=> 6,7-Dimethyl-8-(D-ribityl)lumazine + 2 H2O + Orthophosphate (R04457, EC 2.5.1.78). Catalysed by 6,7-dimethyl-8-ribityllumazine synthase: CP971_28615.
7) 6,7-Dimethyl-8-(D-ribityl)lumazine <=> Riboflavin. 2 6,7-Dimethyl-8-(D-ribityl)lumazine <=> Riboflavin + 5-Amino-6-(1-D-ribitylamino)uracil (R00066, EC 2.5.1.9). Catalysed by riboflavin synthase: CP971_28600.
8) Riboflavin <=> FMN. ATP + Riboflavin <=> ADP + FMN (R00549, EC 2.7.1.26). Catalysed by riboflavin kinase / FMN adenylyltransferase: CP971_22170.
9) FMN <=> FAD. ATP + FMN <=> Diphosphate + FAD (R00161, EC 2.7.7.2). Catalysed by riboflavin kinase / FMN adenylyltransferase: CP971_22170.

## Leucine degradation, leucine => acetoacetate + acetyl-CoA (module M00036, partly present)
1) L-Leucine <=> 4-Methyl-2-oxopentanoate. L-Leucine + 2-Oxoglutarate <=> 4-Methyl-2-oxopentanoate + L-Glutamate (R01090, EC 2.6.1.42). Catalysed by branched-chain amino acid aminotransferase: CP971_11330, CP971_26990.
2) 4-Methyl-2-oxopentanoate + Enzyme N6-(lipoyl)lysine => [Dihydrolipoyllysine-residue (2-methylpropanoyl)transferase] S-(3-methylbutanoyl)dihydrolipoyllysine. 4-Methyl-2-oxopentanoate + Thiamin diphosphate <=> 3-Methyl-1-hydroxybutyl-ThPP + CO2 (R07601, EC 1.2.4.4). Catalysed by 2-oxoisovalerate dehydrogenase E1 component subunit alpha: CP971_16215, pdhA (CP971_16715); 2-oxoisovalerate dehydrogenase E1 component subunit beta: CP971_16210, CP971_16720. Then: 3-Methyl-1-hydroxybutyl-ThPP + Enzyme N6-(lipoyl)lysine <=> [Dihydrolipoyllysine-residue (2-methylpropanoyl)transferase] S-(3-methylbutanoyl)dihydrolipoyllysine + Thiamin diphosphate (R07602, EC 1.2.4.4). Catalysed by 2-oxoisovalerate dehydrogenase E1 component subunit alpha: CP971_16215, pdhA; 2-oxoisovalerate dehydrogenase E1 component subunit beta: CP971_16210, CP971_16720.
3) [Dihydrolipoyllysine-residue (2-methylpropanoyl)transferase] S-(3-methylbutanoyl)dihydrolipoyllysine <=> 3-Methylbutanoyl-CoA + Enzyme N6-(dihydrolipoyl)lysine. 3-Methylbutanoyl-CoA + Enzyme N6-(dihydrolipoyl)lysine <=> CoA + [Dihydrolipoyllysine-residue (2-methylpropanoyl)transferase] S-(3-methylbutanoyl)dihydrolipoyllysine (R04097, EC 2.3.1.168). Catalysed by 2-oxoisovalerate dehydrogenase E2 component (dihydrolipoyl transacylase): CP971_16205, CP971_16725.
4) Enzyme N6-(dihydrolipoyl)lysine <=> Enzyme N6-(lipoyl)lysine. Reaction R07618 (lpdA), as in step 6 of module M00009.
5) From the product of step 3: 3-Methylbutanoyl-CoA <=> 3-Methylcrotonyl-CoA. 3-Methylbutanoyl-CoA + FAD <=> 3-Methylcrotonyl-CoA + FADH2 (R04095, EC 1.3.8.7). Catalysed by acyl-CoA dehydrogenase: CP971_06645, CP971_30800.
6) 3-Methylcrotonyl-CoA <=> 3-Methylglutaconyl-CoA. ATP + 3-Methylcrotonyl-CoA + HCO3- <=> ADP + Orthophosphate + 3-Methylglutaconyl-CoA (R04138, EC 6.4.1.4). Catalysed by 3-methylcrotonyl-CoA carboxylase alpha subunit: CP971_21925; 3-methylcrotonyl-CoA carboxylase beta subunit: CP971_21930.
7) 3-Methylglutaconyl-CoA <=> (S)-3-Hydroxy-3-methylglutaryl-CoA. Reaction R02085. No gene is listed for this step.
8) (S)-3-Hydroxy-3-methylglutaryl-CoA <=> Acetoacetate. (S)-3-Hydroxy-3-methylglutaryl-CoA <=> Acetyl-CoA + Acetoacetate (R01360, EC 4.1.3.4). Catalysed by hydroxymethylglutaryl-CoA lyase: CP971_21920.

## Phenylacetate degradation, phenylaxetate => acetyl-CoA/succinyl-CoA (module M00878, partly present)
1) Phenylacetic acid <=> Phenylacetyl-CoA. ATP + Phenylacetic acid + CoA <=> AMP + Diphosphate + Phenylacetyl-CoA (R02539, EC 6.2.1.30). Catalysed by phenylacetate-CoA ligase: paaF (CP971_30235).
2) Phenylacetyl-CoA <=> 2-(1,2-Epoxy-1,2-dihydrophenyl)acetyl-CoA. Phenylacetyl-CoA + Oxygen + NADPH + H+ <=> 2-(1,2-Epoxy-1,2-dihydrophenyl)acetyl-CoA + H2O + NADP+ (R09838, EC 1.14.13.149). Catalysed by ring-1,2-phenylacetyl-CoA epoxidase subunit PaaA: CP971_06445; ring-1,2-phenylacetyl-CoA epoxidase subunit PaaB: CP971_06440; ring-1,2-phenylacetyl-CoA epoxidase subunit PaaC: paaI (CP971_06435); ring-1,2-phenylacetyl-CoA epoxidase subunit PaaD: paaJ (CP971_06430); ring-1,2-phenylacetyl-CoA epoxidase subunit PaaE: paaK (CP971_06425).
3) 2-(1,2-Epoxy-1,2-dihydrophenyl)acetyl-CoA <=> 2-Oxepin-2(3H)-ylideneacetyl-CoA (R09837, EC 5.3.3.18). Catalysed by 2-(1,2-epoxy-1,2-dihydrophenyl)acetyl-CoA isomerase: CP971_12790.
4) 2-Oxepin-2(3H)-ylideneacetyl-CoA <=> 3-Oxo-5,6-dehydrosuberyl-CoA semialdehyde. Reaction R09836. No gene is listed for this step.
5) 3-Oxo-5,6-dehydrosuberyl-CoA semialdehyde <=> 3-Oxo-5,6-dehydrosuberyl-CoA. Reaction R09820. No gene is listed for this step.
6) 3-Oxo-5,6-dehydrosuberyl-CoA <=> 5-Carboxy-2-pentenoyl-CoA. 3-Oxo-5,6-dehydrosuberyl-CoA + CoA <=> 5-Carboxy-2-pentenoyl-CoA + Acetyl-CoA (R09839, EC 2.3.1.223). Catalysed by 2-(1,2-epoxy-1,2-dihydrophenyl)acetyl-CoA isomerase: CP971_12790.
7) 5-Carboxy-2-pentenoyl-CoA <=> (3S)-3-Hydroxyadipyl-CoA. 5-Carboxy-2-pentenoyl-CoA + H2O <=> (3S)-3-Hydroxyadipyl-CoA (R06942, EC 4.2.1.17). Catalysed by enoyl-CoA hydratase: CP971_06685; 3-hydroxyacyl-CoA dehydrogenase / enoyl-CoA hydratase / 3-hydroxybutyryl-CoA epimerase: CP971_25990.
8) (3S)-3-Hydroxyadipyl-CoA <=> 3-Oxoadipyl-CoA. (3S)-3-Hydroxyadipyl-CoA + NAD+ <=> 3-Oxoadipyl-CoA + NADH + H+ (R06941, EC 1.1.1.157, 1.1.1.35). Catalysed by 3-hydroxybutyryl-CoA dehydrogenase: CP971_08920, CP971_11865, CP971_26815; 3-hydroxyacyl-CoA dehydrogenase / enoyl-CoA hydratase / 3-hydroxybutyryl-CoA epimerase: CP971_25990.
9) 3-Oxoadipyl-CoA <=> Succinyl-CoA. Succinyl-CoA + Acetyl-CoA <=> CoA + 3-Oxoadipyl-CoA (R00829, EC 2.3.1.16). Catalysed by acetyl-CoA acyltransferase: CP971_09640.

## Shikimate pathway, phosphoenolpyruvate + erythrose-4P => chorismate (module M00022, partly present)
1) Phosphoenolpyruvate + D-Erythrose 4-phosphate <=> 2-Dehydro-3-deoxy-D-arabino-heptonate 7-phosphate. Phosphoenolpyruvate + D-Erythrose 4-phosphate + H2O <=> 2-Dehydro-3-deoxy-D-arabino-heptonate 7-phosphate + Orthophosphate (R01826, EC 2.5.1.54). Catalysed by 3-deoxy-7-phosphoheptulonate synthase: CP971_08095, CP971_17425, CP971_24500.
2) 2-Dehydro-3-deoxy-D-arabino-heptonate 7-phosphate <=> 3-Dehydroquinate. 2-Dehydro-3-deoxy-D-arabino-heptonate 7-phosphate <=> 3-Dehydroquinate + Orthophosphate (R03083, EC 4.2.3.4). Catalysed by 3-dehydroquinate synthase: CP971_08155, CP971_27255.
3) 3-Dehydroquinate <=> 3-Dehydroshikimate. 3-Dehydroquinate <=> 3-Dehydroshikimate + H2O (R03084, EC 4.2.1.10). Catalysed by 3-dehydroquinate dehydratase II: aroQ (CP971_08150), aroQ (CP971_27260).
4) 3-Dehydroshikimate <=> Shikimate. Reaction R02413. No gene is listed for this step.
5) Shikimate <=> Shikimate 3-phosphate. ATP + Shikimate <=> ADP + Shikimate 3-phosphate (R02412, EC 2.7.1.71). Catalysed by shikimate kinase: CP971_08160, CP971_27250.
6) Shikimate 3-phosphate <=> 5-O-(1-Carboxyvinyl)-3-phosphoshikimate. Phosphoenolpyruvate + Shikimate 3-phosphate <=> Orthophosphate + 5-O-(1-Carboxyvinyl)-3-phosphoshikimate (R03460, EC 2.5.1.19). Catalysed by 3-phosphoshikimate 1-carboxyvinyltransferase: aroA (CP971_08100), aroA (CP971_12465).
7) 5-O-(1-Carboxyvinyl)-3-phosphoshikimate <=> Chorismate. 5-O-(1-Carboxyvinyl)-3-phosphoshikimate <=> Chorismate + Orthophosphate (R01714, EC 4.2.3.5). Catalysed by chorismate synthase: aroC (CP971_08105), aroC (CP971_27245).

## Tryptophan biosynthesis, chorismate => tryptophan (module M00023, partly present)
1) Chorismate <=> Anthranilate. Chorismate + Ammonia <=> Anthranilate + Pyruvate + H2O (R00985, EC 4.1.3.27). Catalysed by anthranilate synthase component I: CP971_24900. Alternatively: Chorismate + L-Glutamine <=> Anthranilate + Pyruvate + L-Glutamate (R00986, EC 4.1.3.27). Catalysed by anthranilate synthase component I: CP971_24900.
2) Anthranilate <=> N-(5-Phospho-D-ribosyl)anthranilate. N-(5-Phospho-D-ribosyl)anthranilate + Diphosphate <=> Anthranilate + 5-Phospho-alpha-D-ribose 1-diphosphate (R01073, EC 2.4.2.18). Catalysed by anthranilate phosphoribosyltransferase: trpD (CP971_24375).
3) N-(5-Phospho-D-ribosyl)anthranilate <=> 1-(2-Carboxyphenylamino)-1-deoxy-D-ribulose 5-phosphate (R03509, EC 5.3.1.24). Catalysed by phosphoribosyl isomerase A: priA.
4) 1-(2-Carboxyphenylamino)-1-deoxy-D-ribulose 5-phosphate <=> Indoleglycerol phosphate. 1-(2-Carboxyphenylamino)-1-deoxy-D-ribulose 5-phosphate <=> Indoleglycerol phosphate + CO2 + H2O (R03508, EC 4.1.1.48). Catalysed by indole-3-glycerol phosphate synthase: trpC (CP971_24925).
5) Indoleglycerol phosphate <=> L-Tryptophan. L-Serine + Indoleglycerol phosphate <=> L-Tryptophan + D-Glyceraldehyde 3-phosphate + H2O (R02722, EC 4.2.1.20). Catalysed by tryptophan synthase alpha chain: CP971_24935; tryptophan synthase beta chain: trpB (CP971_24930).

## De novo pyrimidine biosynthesis, glutamine (+ PRPP) => UMP (module M00051, partly present)
1) L-Glutamine <=> Carbamoyl phosphate. Reaction R00575 (CP971_05420, CP971_27350, CP971_27345), as in step 2 of module M00978.
2) Carbamoyl phosphate <=> N-Carbamoyl-L-aspartate. Carbamoyl phosphate + L-Aspartate <=> Orthophosphate + N-Carbamoyl-L-aspartate (R01397, EC 2.1.3.2). Catalysed by aspartate carbamoyltransferase catalytic subunit: CP971_27330.
3) N-Carbamoyl-L-aspartate <=> (S)-Dihydroorotate. (S)-Dihydroorotate + H2O <=> N-Carbamoyl-L-aspartate (R01993, EC 3.5.2.3). Catalysed by dihydroorotase: CP971_27335.
4) (S)-Dihydroorotate <=> Orotate. (S)-Dihydroorotate + Quinone <=> Orotate + Hydroquinone (R01868, EC 1.3.5.2). Catalysed by dihydroorotate dehydrogenase: CP971_27355.
5) Orotate + 5-Phospho-alpha-D-ribose 1-diphosphate <=> Orotidine 5'-phosphate. Orotidine 5'-phosphate + Diphosphate <=> Orotate + 5-Phospho-alpha-D-ribose 1-diphosphate (R01870, EC 2.4.2.10). Catalysed by orotate phosphoribosyltransferase: CP971_16875.
6) Orotidine 5'-phosphate <=> UMP. Orotidine 5'-phosphate <=> UMP + CO2 (R00965, EC 4.1.1.23). Catalysed by orotidine-5'-phosphate decarboxylase: pyrF (CP971_27360).

## NAD biosynthesis, tryptophan => quinolinate => NAD (module M00912, partly present)
1) L-Tryptophan <=> L-Formylkynurenine. L-Tryptophan + Oxygen <=> L-Formylkynurenine (R00678, EC 1.13.11.11). Catalysed by tryptophan 2,3-dioxygenase: CP971_23595.
2) L-Formylkynurenine <=> L-Kynurenine. Reaction R01959. No gene is listed for this step.
3) L-Kynurenine <=> 3-Hydroxy-L-kynurenine. Reaction R01960. No gene is listed for this step.
4) 3-Hydroxy-L-kynurenine <=> 3-Hydroxyanthranilate. 3-Hydroxy-L-kynurenine + H2O <=> 3-Hydroxyanthranilate + L-Alanine (R02668, EC 3.7.1.3). Catalysed by kynureninase: kynU (CP971_23590).
5) 3-Hydroxyanthranilate <=> 2-Amino-3-carboxymuconate semialdehyde. Reaction R02665. No gene is listed for this step.
6) 2-Amino-3-carboxymuconate semialdehyde <=> Quinolinate. Quinolinate + H2O <=> 2-Amino-3-carboxymuconate semialdehyde (R04293). Non-enzymatic.
7) Quinolinate <=> Nicotinate D-ribonucleotide. Reaction R03348 (CP971_18695), as in step 3 of module M00115.
8) Nicotinate D-ribonucleotide <=> Deamino-NAD+. Reaction R03005 (CP971_22665), as in step 4 of module M00115.
9) Deamino-NAD+ <=> NAD+. Reaction R00189 (CP971_03475), as in step 5 of module M00115. Alternatively: Reaction R00257 (CP971_24030), as in step 5 of module M00115.

## Thiamine biosynthesis, prokaryotes, AIR (+ DXP/glycine) => TMP/TPP (module M00895, partly present)
1) Sulfur-carrier protein <=> Adenylyl-[sulfur-carrier protein]. Reaction R07459. No gene is listed for this step.
2) Adenylyl-[sulfur-carrier protein] <=> Thiocarboxy-[sulfur-carrier protein]. Reaction R07461. No gene is listed for this step.
3) New starting compound: Glycine <=> Iminoglycine. Glycine + Oxygen <=> Iminoglycine + Hydrogen peroxide (R07463, EC 1.4.3.19). Catalysed by glycine oxidase: thiO (CP971_24535).
4) 1-Deoxy-D-xylulose 5-phosphate + Iminoglycine + Thiocarboxy-[sulfur-carrier protein] <=> 2-[(2R,5Z)-2-Carboxy-4-methylthiazol-5(2H)-ylidene]ethyl phosphate. 1-Deoxy-D-xylulose 5-phosphate + Iminoglycine + Thiocarboxy-[sulfur-carrier protein] <=> 2-[(2R,5Z)-2-Carboxy-4-methylthiazol-5(2H)-ylidene]ethyl phosphate + Sulfur-carrier protein + 2 H2O (R10247, EC 2.8.1.10). Catalysed by thiazole synthase: CP971_24525.
5) 2-[(2R,5Z)-2-Carboxy-4-methylthiazol-5(2H)-ylidene]ethyl phosphate <=> 2-(2-Carboxy-4-methylthiazol-5-yl)ethyl phosphate. Reaction R09977. No gene is listed for this step.
6) New starting compound: Aminoimidazole ribotide <=> 4-Amino-2-methyl-5-(phosphooxymethyl)pyrimidine. Aminoimidazole ribotide + S-Adenosyl-L-methionine <=> 4-Amino-2-methyl-5-(phosphooxymethyl)pyrimidine + 5'-Deoxyadenosine + L-Methionine + Formate + CO (R03472, EC 4.1.99.17). Catalysed by phosphomethylpyrimidine synthase: thiC (CP971_16165).
7) 4-Amino-2-methyl-5-(phosphooxymethyl)pyrimidine <=> 4-Amino-5-hydroxymethyl-2-methylpyrimidine diphosphate. ATP + 4-Amino-2-methyl-5-(phosphooxymethyl)pyrimidine <=> ADP + 4-Amino-5-hydroxymethyl-2-methylpyrimidine diphosphate (R04509, EC 2.7.4.7). Catalysed by hydroxymethylpyrimidine/phosphomethylpyrimidine kinase: thiD (CP971_11175).
8) 4-Amino-5-hydroxymethyl-2-methylpyrimidine diphosphate + 2-(2-Carboxy-4-methylthiazol-5-yl)ethyl phosphate <=> Thiamin monophosphate. 4-Amino-5-hydroxymethyl-2-methylpyrimidine diphosphate + 2-(2-Carboxy-4-methylthiazol-5-yl)ethyl phosphate <=> Thiamin monophosphate + Diphosphate + CO2 (R10712, EC 2.5.1.3). Catalysed by thiamine-phosphate pyrophosphorylase: CP971_24550.
9) Thiamin monophosphate <=> Thiamin diphosphate. ATP + Thiamin monophosphate <=> ADP + Thiamin diphosphate (R00617, EC 2.7.4.16). Catalysed by thiamine-monophosphate kinase: CP971_11185.

## Purine degradation, xanthine => urea (module M00546, partly present)
1) Xanthine <=> Urate. Reaction R02103 or R02107. No gene is listed for this step.
2) Urate <=> 5-Hydroxyisourate. Urate + Oxygen + H2O <=> 5-Hydroxyisourate + Hydrogen peroxide (R02106, EC 1.7.3.3). Catalysed by urate oxidase: pucL (CP971_05920).
3) 5-Hydroxyisourate <=> 5-Hydroxy-2-oxo-4-ureido-2,5-dihydro-1H-imidazole-5-carboxylate. 5-Hydroxyisourate + H2O <=> 5-Hydroxy-2-oxo-4-ureido-2,5-dihydro-1H-imidazole-5-carboxylate (R06601, EC 3.5.2.17). Catalysed by 5-hydroxyisourate hydrolase: uraH (CP971_05915).
4) 5-Hydroxy-2-oxo-4-ureido-2,5-dihydro-1H-imidazole-5-carboxylate <=> (S)-Allantoin. 5-Hydroxy-2-oxo-4-ureido-2,5-dihydro-1H-imidazole-5-carboxylate <=> (S)-Allantoin + CO2 (R06604, EC 4.1.1.97). Catalysed by 2-oxo-4-hydroxy-4-carboxy-5-ureidoimidazoline decarboxylase: uraD (CP971_05910), CP971_20225.
5) (S)-Allantoin <=> Allantoate. (S)-Allantoin + H2O <=> Allantoate (R02425, EC 3.5.2.5). Catalysed by allantoinase: allB (CP971_05880).
6) Allantoate <=> Urea. Allantoate + H2O <=> (S)-Ureidoglycolate + Urea (R02422, EC 3.5.3.4). Catalysed by allantoicase: alc (CP971_05875).

## Pyrimidine degradation, uracil => beta-alanine, thymine => 3-aminoisobutanoate (module M00046, partly present)
1) Uracil <=> 5,6-Dihydrouracil. Reaction R00978 or R00977. No gene is listed for this step.
2) 5,6-Dihydrouracil <=> 3-Ureidopropionate. 5,6-Dihydrouracil + H2O <=> 3-Ureidopropionate (R02269, EC 3.5.2.2). Catalysed by dihydropyrimidinase: hydA (CP971_06500).
3) 3-Ureidopropionate <=> beta-Alanine. 3-Ureidopropionate + H2O <=> beta-Alanine + CO2 + Ammonia (R00905, EC 3.5.1.6). Catalysed by beta-ureidopropionase: CP971_06505; beta-ureidopropionase / N-carbamoyl-L-amino-acid hydrolase: CP971_20500.
4) New starting compound: Thymine <=> (R)-5,6-Dihydrothymine. Reaction R01415 or R11026. No gene is listed for this step.
5) (R)-5,6-Dihydrothymine <=> (R)-3-Ureidoisobutyrate. (R)-5,6-Dihydrothymine + H2O <=> (R)-3-Ureidoisobutyrate (R03055, EC 3.5.2.2). Catalysed by dihydropyrimidinase: hydA.
6) (R)-3-Ureidoisobutyrate <=> (R)-3-Amino-2-methylpropanoate. (R)-3-Ureidoisobutyrate + H2O <=> (R)-3-Amino-2-methylpropanoate + CO2 + Ammonia (R04666, EC 3.5.1.6). Catalysed by beta-ureidopropionase: CP971_06505; beta-ureidopropionase / N-carbamoyl-L-amino-acid hydrolase: CP971_20500.

## Tyrosine degradation, tyrosine => homogentisate (module M00044, partly present)
1) L-Tyrosine <=> 3-(4-Hydroxyphenyl)pyruvate. L-Tyrosine + 2-Oxoglutarate <=> 3-(4-Hydroxyphenyl)pyruvate + L-Glutamate (R00734, EC 2.6.1.1, 2.6.1.9). Catalysed by aspartate aminotransferase: CP971_19445; histidinol-phosphate aminotransferase: CP971_02360, CP971_09065, hisC, CP971_24845.
2) 3-(4-Hydroxyphenyl)pyruvate <=> Homogentisate. 3-(4-Hydroxyphenyl)pyruvate + Oxygen <=> Homogentisate + CO2 (R02521, EC 1.13.11.27). Catalysed by 4-hydroxyphenylpyruvate dioxygenase: hppD (CP971_06655).
3) Homogentisate <=> 4-Maleylacetoacetate. Homogentisate + Oxygen <=> 4-Maleylacetoacetate (R02519, EC 1.13.11.5). Catalysed by homogentisate 1,2-dioxygenase: CP971_06660.
4) 4-Maleylacetoacetate <=> 4-Fumarylacetoacetate. Reaction R03181. No gene is listed for this step.
5) 4-Fumarylacetoacetate <=> Acetoacetate + Fumarate. Acetoacetate + Fumarate <=> 4-Fumarylacetoacetate + H2O (R01364, EC 3.7.1.2). Catalysed by fumarylacetoacetase: fahA (CP971_06670).

## Trehalose biosynthesis, D-glucose-1P => trehalose (module M00565, partly present)
1) D-Glucose 1-phosphate <=> ADP-glucose. Reaction R00948. No gene is listed for this step.
2) ADP-glucose <=> Amylose. Reaction R02421. No gene is listed for this step.
3) Amylose <=> Starch (R02110, EC 2.4.1.18). Catalysed by 1,4-alpha-glucan branching enzyme: glgB (CP971_11695).
4) Starch <=> Maltodextrin. Starch + n H2O <=> (n+1) Maltodextrin (R11261, EC 3.2.1.68). Catalysed by isoamylase: glgX (CP971_11655), glgX (CP971_25305).
5) Maltodextrin <=> 1-alpha-D-[(1->4)-alpha-D-Glucosyl](n-1)-alpha-D-glucopyranoside (R01824, EC 5.4.99.15). Catalysed by (1->4)-alpha-D-glucan 1-alpha-D-glucosylmutase: treY (CP971_25300).
6) 1-alpha-D-[(1->4)-alpha-D-Glucosyl](n-1)-alpha-D-glucopyranoside <=> alpha,alpha-Trehalose. 1-alpha-D-[(1->4)-alpha-D-Glucosyl](n-1)-alpha-D-glucopyranoside + H2O <=> alpha,alpha-Trehalose + Maltodextrin (R11256, EC 3.2.1.141). Catalysed by maltooligosyltrehalose trehalohydrolase: treZ (CP971_25295).

## Fatty acid biosynthesis, initiation (module M00082, partly present)
1) Acetyl-CoA <=> Malonyl-CoA. ATP + Acetyl-CoA + HCO3- <=> ADP + Orthophosphate + Malonyl-CoA (R00742, EC 6.4.1.2). Catalysed by acetyl-CoA/propionyl-CoA/long-chain acyl-CoA carboxylase, biotin carboxylase, biotin carboxyl carrier protein: CP971_20405.
2) Malonyl-CoA <=> Malonyl-[acyl-carrier protein]. Malonyl-CoA + Acyl-carrier protein <=> CoA + Malonyl-[acyl-carrier protein] (R01626, EC 2.3.1.39). Catalysed by [acyl-carrier-protein] S-malonyltransferase: CP971_23215, CP971_29270.
3) From the substrate of step 1: Acetyl-CoA <=> Acetyl-[acyl-carrier protein]. Reaction R01624. No gene is listed for this step.
4) Acetyl-[acyl-carrier protein] + Malonyl-[acyl-carrier protein] <=> Acetoacetyl-[acp]. Acetyl-[acyl-carrier protein] + Malonyl-[acyl-carrier protein] <=> Acetoacetyl-[acp] + CO2 + Acyl-carrier protein (R04355, EC 2.3.1.179). Catalysed by 3-oxoacyl-[acyl-carrier-protein] synthase II: CP971_15640, CP971_15645, fabF (CP971_23200).
  Alternative to steps 3-4: Acetyl-CoA + Malonyl-[acyl-carrier protein] <=> Acetoacetyl-[acp]. Acetyl-CoA + Malonyl-[acyl-carrier protein] <=> Acetoacetyl-[acp] + CoA + CO2 (R10707, EC 2.3.1.180). Catalysed by 3-oxoacyl-[acyl-carrier-protein] synthase III: CP971_07580, CP971_19235, CP971_23210.

## Semi-phosphorylative Entner-Doudoroff pathway, gluconate => glycerate-3P (module M00308, partly present)
1) D-Gluconic acid <=> 2-Dehydro-3-deoxy-D-gluconate. Reaction R01538. No gene is listed for this step.
2) 2-Dehydro-3-deoxy-D-gluconate <=> 2-Dehydro-3-deoxy-6-phospho-D-gluconate. ATP + 2-Dehydro-3-deoxy-D-gluconate <=> ADP + 2-Dehydro-3-deoxy-6-phospho-D-gluconate (R01541, EC 2.7.1.45). Catalysed by 2-dehydro-3-deoxygluconokinase: CP971_04270, CP971_33100.
3) 2-Dehydro-3-deoxy-6-phospho-D-gluconate <=> D-Glyceraldehyde 3-phosphate + Pyruvate (R05605, EC 4.1.2.14). Catalysed by 2-dehydro-3-deoxyphosphogluconate aldolase / (4S)-4-hydroxy-2-oxoglutarate aldolase: eda (CP971_04255), CP971_33095.
4) D-Glyceraldehyde 3-phosphate <=> 3-Phospho-D-glyceroyl phosphate. Reaction R01061 (CP971_07360, gap), as in step 6 of module M00001.
5) 3-Phospho-D-glyceroyl phosphate <=> 3-Phospho-D-glycerate. Reaction R01512 (pgk), as in step 7 of module M00001.

## Ketone body biosynthesis, acetyl-CoA => acetoacetate/3-hydroxybutyrate/acetone (module M00088, partly present)
1) Acetyl-CoA <=> Acetoacetyl-CoA. Reaction R00238 (CP971_11795, CP971_13340, CP971_25985, CP971_09640), as in step 28 of module M00087.
2) Acetoacetyl-CoA + Acetyl-CoA <=> (S)-3-Hydroxy-3-methylglutaryl-CoA. Reaction R01978. No gene is listed for this step.
3) (S)-3-Hydroxy-3-methylglutaryl-CoA <=> Acetoacetate + Acetyl-CoA. Reaction R01360 (CP971_21920), as in step 8 of module M00036.
4) Acetoacetate <=> (R)-3-Hydroxybutanoate. (R)-3-Hydroxybutanoate + NAD+ <=> Acetoacetate + NADH + H+ (R01361, EC 1.1.1.30). Catalysed by 3-hydroxybutyrate dehydrogenase: CP971_24180.
5) From the product of step 3: Acetoacetate <=> Acetone. Acetoacetate <=> Acetone + CO2 (R01366, EC 4.1.1.4). Catalysed by acetoacetate decarboxylase: CP971_02470.

## Molybdenum cofactor biosynthesis, GTP => molybdenum cofactor (module M00880, partly present)
1) GTP <=> (8S)-3',8-Cyclo-7,8-dihydroguanosine 5'-triphosphate. GTP + S-Adenosyl-L-methionine + Reduced acceptor <=> (8S)-3',8-Cyclo-7,8-dihydroguanosine 5'-triphosphate + 5'-Deoxyadenosine + L-Methionine + Acceptor (R09394, EC 4.1.99.22). Catalysed by GTP 3',8-cyclase: moaA (CP971_08760), moaA (CP971_25570).
2) (8S)-3',8-Cyclo-7,8-dihydroguanosine 5'-triphosphate <=> Precursor Z. (8S)-3',8-Cyclo-7,8-dihydroguanosine 5'-triphosphate + H2O <=> Precursor Z + Diphosphate (R11372, EC 4.6.1.17). Catalysed by cyclic pyranopterin monophosphate synthase: moaC (CP971_13720).
3) Precursor Z <=> Molybdopterin. Precursor Z + 2 Thiocarboxy-[sulfur-carrier protein] <=> Molybdopterin + 2 Sulfur-carrier protein (R09395, EC 2.8.1.12). Catalysed by molybdopterin synthase catalytic subunit: CP971_12530.
4) Molybdopterin <=> Adenylated molybdopterin. Reaction R09726. No gene is listed for this step.
5) Adenylated molybdopterin <=> Molybdoenzyme molybdenum cofactor. Adenylated molybdopterin + Molybdate <=> Molybdoenzyme molybdenum cofactor + AMP + H2O (R09735, EC 2.10.1.1). Catalysed by molybdopterin molybdotransferase: CP971_13725, CP971_16670.

## Adenine ribonucleotide degradation, AMP => Urate (module M00958, partly present)
1) AMP <=> IMP. Reaction R00181. No gene is listed for this step.
2) IMP <=> Inosine. IMP + H2O <=> Inosine + Orthophosphate (R01126, EC 3.1.3.5). Catalysed by 5'-nucleotidase: CP971_14855; 5'-nucleotidase: CP971_21555.
3) From the substrate of step 1: AMP <=> Adenosine. AMP + H2O <=> Adenosine + Orthophosphate (R00183, EC 3.1.3.5). Catalysed by 5'-nucleotidase: CP971_14855; 5'-nucleotidase: CP971_21555.
4) Adenosine <=> Inosine. Adenosine + H2O <=> Inosine + Ammonia (R01560, EC 3.5.4.4). Catalysed by adenosine deaminase: CP971_19440, CP971_20295; purine-nucleoside/S-methyl-5'-thioadenosine phosphorylase / adenosine deaminase: pgeF (CP971_24670).
5) Inosine <=> Hypoxanthine. Inosine + Orthophosphate <=> Hypoxanthine + alpha-D-Ribose 1-phosphate (R01863, EC 2.4.2.1). Catalysed by purine-nucleoside phosphorylase: CP971_20385; purine-nucleoside/S-methyl-5'-thioadenosine phosphorylase / adenosine deaminase: pgeF.
6) Hypoxanthine <=> Xanthine. Reaction R01768 or R01769. No gene is listed for this step.
7) Xanthine <=> Urate. Reaction R02103 or R02107. No gene is listed for this step.

## Ergothioneine biosynthesis, bacteria, histidine => ergothioneine (module M01062, partly present)
1) L-Glutamate + L-Cysteine <=> gamma-L-Glutamyl-L-cysteine. ATP + L-Glutamate + L-Cysteine <=> ADP + Orthophosphate + gamma-L-Glutamyl-L-cysteine (R00894, EC 6.3.2.2). Catalysed by glutamate---cysteine ligase: CP971_02140, egtA (CP971_05370); glutamate---cysteine ligase / carboxylate-amine ligase: CP971_28915, CP971_30880.
2) New starting compound: L-Histidine <=> Hercynine. L-Histidine + 3 S-Adenosyl-L-methionine + H+ <=> Hercynine + 3 S-Adenosyl-L-homocysteine (R01169, EC 2.1.1.44). Catalysed by L-histidine Nalpha-methyltransferase: egtD (CP971_05385).
3) gamma-L-Glutamyl-L-cysteine + Hercynine <=> gamma-L-Glutamyl-S-(hercyn-2-yl)-L-cysteine S-oxide. Hercynine + gamma-L-Glutamyl-L-cysteine + Oxygen <=> gamma-L-Glutamyl-S-(hercyn-2-yl)-L-cysteine S-oxide + H2O (R11013, EC 1.14.99.50). Catalysed by gamma-glutamyl hercynylcysteine S-oxide synthase: CP971_05375.
